Generic genome-scale metabolic model of Homo sapiens (QuantitativeBiology/ai-hackathon-humangem): Transport reactions (part 18 of 22)
Organism: Homo sapiens
4018 reactions and 538 genes.

reaction | equation | compartment | EC | gene rule | PMID
MAR10810: Transport of GluThr, Extracellular | H+ [extracellular] + Glutamyl-Threonine [extracellular] ⇌ H+ [cytosol] + Glutamyl-Threonine [cytosol] | several | - | SLC15A1 or SLC15A2 | -
MAR10811: Transport of GluThrLys, Extracellular | H+ [extracellular] + Glutamyl-Threonyl-Lysine [extracellular] ⇌ H+ [cytosol] + Glutamyl-Threonyl-Lysine [cytosol] | several | - | SLC15A1 or SLC15A2 | -
MAR10812: Transport of GluTrpAla, Extracellular | H+ [extracellular] + Glutamyl-Tryptophanyl-Alanine [extracellular] ⇌ H+ [cytosol] + Glutamyl-Tryptophanyl-Alanine [cytosol] | several | - | SLC15A1 or SLC15A2 | -
MAR10813: Transport of GlyHisAsn, Extracellular | H+ [extracellular] + Glycyl-Histidyl-Asparagine [extracellular] ⇌ H+ [cytosol] + Glycyl-Histidyl-Asparagine [cytosol] | several | - | SLC15A1 or SLC15A2 | -
MAR10814: Transport of GlyHisLys, Extracellular | H+ [extracellular] + Glycyl-Histidyl-Lysine [extracellular] ⇌ H+ [cytosol] + Glycyl-Histidyl-Lysine [cytosol] | several | - | SLC15A1 or SLC15A2 | -
MAR10815: Transport of GlyLysCys, Extracellular | H+ [extracellular] + Glycyl-Lysyl-Cysteine [extracellular] ⇌ H+ [cytosol] + Glycyl-Lysyl-Cysteine [cytosol] | several | - | SLC15A1 or SLC15A2 | -
MAR10816: Transport of GlyLysPhe, Extracellular | H+ [extracellular] + Glycyl-Lysyl-Phenylalanine [extracellular] ⇌ H+ [cytosol] + Glycyl-Lysyl-Phenylalanine [cytosol] | several | - | SLC15A1 or SLC15A2 | -
MAR10817: Transport of GlyTyrLys, Extracellular | H+ [extracellular] + Glycyl-Tyrosyl-Lysine [extracellular] ⇌ H+ [cytosol] + Glycyl-Tyrosyl-Lysine [cytosol] | several | - | SLC15A1 or SLC15A2 | -
MAR10818: Transport of GlyValHis, Extracellular | H+ [extracellular] + Glycyl-Valyl-Histidine [extracellular] ⇌ H+ [cytosol] + Glycyl-Valyl-Histidine [cytosol] | several | - | SLC15A1 or SLC15A2 | -
MAR10819: Transport of HisArgCys, Extracellular | H+ [extracellular] + Histidyl-Arginyl-Cysteine [extracellular] ⇌ H+ [cytosol] + Histidyl-Arginyl-Cysteine [cytosol] | several | - | SLC15A1 or SLC15A2 | -
MAR10820: Transport of HisArgSer, Extracellular | H+ [extracellular] + Histidyl-Arginyl-Serine [extracellular] ⇌ H+ [cytosol] + Histidyl-Arginyl-Serine [cytosol] | several | - | SLC15A1 or SLC15A2 | -
MAR10821: Transport of HisAsp, Extracellular | H+ [extracellular] + Histidyl-Aspartate [extracellular] ⇌ H+ [cytosol] + Histidyl-Aspartate [cytosol] | several | - | SLC15A1 or SLC15A2 | -
MAR10822: Transport of HisCysCys, Extracellular | H+ [extracellular] + Histidyl-Cystyl-Cysteine [extracellular] ⇌ H+ [cytosol] + Histidyl-Cystyl-Cysteine [cytosol] | several | - | SLC15A1 or SLC15A2 | -
MAR10823: Transport of HisGlnAla, Extracellular | H+ [extracellular] + Histidyl-Glutaminyl-Alanine [extracellular] ⇌ H+ [cytosol] + Histidyl-Glutaminyl-Alanine [cytosol] | several | - | SLC15A1 or SLC15A2 | -
MAR10824: Transport of HisGlu, Extracellular | H+ [extracellular] + Histidyl-Glutamate [extracellular] ⇌ H+ [cytosol] + Histidyl-Glutamate [cytosol] | several | - | SLC15A1 or SLC15A2 | -
MAR10825: Transport of HisGluGln, Extracellular | H+ [extracellular] + Histidyl-Glutamyl-Glutamine [extracellular] ⇌ H+ [cytosol] + Histidyl-Glutamyl-Glutamine [cytosol] | several | - | SLC15A1 or SLC15A2 | -
MAR10826: Transport of HisGlyLys, Extracellular | H+ [extracellular] + Histidyl-Glycyl-Lysine [extracellular] ⇌ H+ [cytosol] + Histidyl-Glycyl-Lysine [cytosol] | several | - | SLC15A1 or SLC15A2 | -
MAR10827: Transport of HisHisLys, Extracellular | H+ [extracellular] + Histidyl-Histidyl-Lysine [extracellular] ⇌ H+ [cytosol] + Histidyl-Histidyl-Lysine [cytosol] | several | - | SLC15A1 or SLC15A2 | -
MAR10828: Transport of HisLysAla, Extracellular | H+ [extracellular] + Histidyl-Lysyl-Alanine [extracellular] ⇌ H+ [cytosol] + Histidyl-Lysyl-Alanine [cytosol] | several | - | SLC15A1 or SLC15A2 | -
MAR10829: Transport of HisLysGlu, Extracellular | H+ [extracellular] + Histidyl-Lysyl-Glutamate [extracellular] ⇌ H+ [cytosol] + Histidyl-Lysyl-Glutamate [cytosol] | several | - | SLC15A1 or SLC15A2 | -
MAR10830: Transport of HisLysIle, Extracellular | H+ [extracellular] + Histidyl-Lysyl-Isoleucine [extracellular] ⇌ H+ [cytosol] + Histidyl-Lysyl-Isoleucine [cytosol] | several | - | SLC15A1 or SLC15A2 | -
MAR10831: Transport of HisLysThr, Extracellular | H+ [extracellular] + Histidyl-Lysyl-Threonine [extracellular] ⇌ H+ [cytosol] + Histidyl-Lysyl-Threonine [cytosol] | several | - | SLC15A1 or SLC15A2 | -
MAR10832: Transport of HisLysVal, Extracellular | H+ [extracellular] + Histidyl-Lysyl-Valine [extracellular] ⇌ H+ [cytosol] + Histidyl-Lysyl-Valine [cytosol] | several | - | SLC15A1 or SLC15A2 | -
MAR10833: Transport of HisMet, Extracellular | H+ [extracellular] + Histidyl-Methionine [extracellular] ⇌ H+ [cytosol] + Histidyl-Methionine [cytosol] | several | - | SLC15A1 or SLC15A2 | -
MAR10834: Transport of HisMetGln, Extracellular | H+ [extracellular] + Histidyl-Methionyl-Glutamine [extracellular] ⇌ H+ [cytosol] + Histidyl-Methionyl-Glutamine [cytosol] | several | - | SLC15A1 or SLC15A2 | -
MAR10835: Transport of HisPheArg, Extracellular | H+ [extracellular] + Histidyl-Phenylalanyl-Arginine [extracellular] ⇌ H+ [cytosol] + Histidyl-Phenylalanyl-Arginine [cytosol] | several | - | SLC15A1 or SLC15A2 | -
MAR10836: Transport of HisProLys, Extracellular | H+ [extracellular] + Histidyl-Prolyl-Lysine [extracellular] ⇌ H+ [cytosol] + Histidyl-Prolyl-Lysine [cytosol] | several | - | SLC15A1 or SLC15A2 | -
MAR10837: Transport of HisTrpHis, Extracellular | H+ [extracellular] + Histidyl-Tryptophanyl-Histidine [extracellular] ⇌ H+ [cytosol] + Histidyl-Tryptophanyl-Histidine [cytosol] | several | - | SLC15A1 or SLC15A2 | -
MAR10838: Transport of IleArgIle, Extracellular | H+ [extracellular] + Isoleucyl-Arginyl-Isoleucine [extracellular] ⇌ H+ [cytosol] + Isoleucyl-Arginyl-Isoleucine [cytosol] | several | - | SLC15A1 or SLC15A2 | -
MAR10839: Transport of IleAsnHis, Extracellular | H+ [extracellular] + Isoleucyl-Asparaginyl-Histidine [extracellular] ⇌ H+ [cytosol] + Isoleucyl-Asparaginyl-Histidine [cytosol] | several | - | SLC15A1 or SLC15A2 | -
MAR10840: Transport of IleAsp, Extracellular | H+ [extracellular] + Isolecyl-Aspartate [extracellular] ⇌ H+ [cytosol] + Isolecyl-Aspartate [cytosol] | several | - | SLC15A1 or SLC15A2 | -
MAR10841: Transport of IleGlnGlu, Extracellular | H+ [extracellular] + Isolecyl-Glutaminyl-Glutamate [extracellular] ⇌ H+ [cytosol] + Isolecyl-Glutaminyl-Glutamate [cytosol] | several | - | SLC15A1 or SLC15A2 | -
MAR10842: Transport of IleGlyArg, Extracellular | H+ [extracellular] + Isolecyl-Glycyl-Arginine [extracellular] ⇌ H+ [cytosol] + Isolecyl-Glycyl-Arginine [cytosol] | several | - | SLC15A1 or SLC15A2 | -
MAR10843: Transport of IleProLys, Extracellular | H+ [extracellular] + Isolecyl-Prolyl-Lysine [extracellular] ⇌ H+ [cytosol] + Isolecyl-Prolyl-Lysine [cytosol] | several | - | SLC15A1 or SLC15A2 | -
MAR10844: Transport of IleSerArg, Extracellular | H+ [extracellular] + Isolecyl-Seryl-Arginine [extracellular] ⇌ H+ [cytosol] + Isolecyl-Seryl-Arginine [cytosol] | several | - | SLC15A1 or SLC15A2 | -
MAR10845: Transport of IleTrpTyr, Extracellular | H+ [extracellular] + Isolecyl-Tryptophanyl-Tyrosine [extracellular] ⇌ H+ [cytosol] + Isolecyl-Tryptophanyl-Tyrosine [cytosol] | several | - | SLC15A1 or SLC15A2 | -
MAR10846: Transport of LeuAlaArg, Extracellular | H+ [extracellular] + Leucyl-Alanyl-Arginine [extracellular] ⇌ H+ [cytosol] + Leucyl-Alanyl-Arginine [cytosol] | several | - | SLC15A1 or SLC15A2 | -
MAR10847: Transport of LeuAsnAsp, Extracellular | H+ [extracellular] + Leucyl-Asparaginyl-Aspartate [extracellular] ⇌ H+ [cytosol] + Leucyl-Asparaginyl-Aspartate [cytosol] | several | - | SLC15A1 or SLC15A2 | -
MAR10848: Transport of LeuAspLys, Extracellular | H+ [extracellular] + Leucyl-Aspartyl-Lysine [extracellular] ⇌ H+ [cytosol] + Leucyl-Aspartyl-Lysine [cytosol] | several | - | SLC15A1 or SLC15A2 | -
MAR10849: Transport of LeuLeuTrp, Extracellular | H+ [extracellular] + Leucyl-Leucyl-Tryptophan [extracellular] ⇌ H+ [cytosol] + Leucyl-Leucyl-Tryptophan [cytosol] | several | - | SLC15A1 or SLC15A2 | -
MAR10850: Transport of LeuPro, Extracellular | H+ [extracellular] + Leucyl-Proline [extracellular] ⇌ H+ [cytosol] + Leucyl-Proline [cytosol] | several | - | SLC15A1 or SLC15A2 | -
MAR10851: Transport of LeuProArg, Extracellular | H+ [extracellular] + Leucyl-Prolyl-Arginine [extracellular] ⇌ H+ [cytosol] + Leucyl-Prolyl-Arginine [cytosol] | several | - | SLC15A1 or SLC15A2 | -
MAR10852: Transport of LeuSerTrp, Extracellular | H+ [extracellular] + Leucyl-Seryl-Tryptophan [extracellular] ⇌ H+ [cytosol] + Leucyl-Seryl-Tryptophan [cytosol] | several | - | SLC15A1 or SLC15A2 | -
MAR10853: Transport of LeuTrp, Extracellular | H+ [extracellular] + Leucyl-Tryptophan [extracellular] ⇌ H+ [cytosol] + Leucyl-Tryptophan [cytosol] | several | - | SLC15A1 or SLC15A2 | -
MAR10854: Transport of LeuTrpArg, Extracellular | H+ [extracellular] + Leucyl-Tryptophanyl-Arginine [extracellular] ⇌ H+ [cytosol] + Leucyl-Tryptophanyl-Arginine [cytosol] | several | - | SLC15A1 or SLC15A2 | -
MAR10855: Transport of Leutyrtyr, Extracellular | H+ [extracellular] + Leucyl-Tyrosyl-Tyrosine [extracellular] ⇌ H+ [cytosol] + Leucyl-Tyrosyl-Tyrosine [cytosol] | several | - | SLC15A1 or SLC15A2 | -
MAR10856: Transport of LeuVal, Extracellular | H+ [extracellular] + Leucyl-Valine [extracellular] ⇌ H+ [cytosol] + Leucyl-Valine [cytosol] | several | - | SLC15A1 or SLC15A2 | -
MAR10857: Transport of LysArgLeu, Extracellular | H+ [extracellular] + Lysyl-Arginyl-Leucine [extracellular] ⇌ H+ [cytosol] + Lysyl-Arginyl-Leucine [cytosol] | several | - | SLC15A1 or SLC15A2 | -
MAR10858: Transport of LysCysHis, Extracellular | H+ [extracellular] + Lysyl-Cysteinyl-Histidine [extracellular] ⇌ H+ [cytosol] + Lysyl-Cysteinyl-Histidine [cytosol] | several | - | SLC15A1 or SLC15A2 | -
MAR10859: Transport of LysGlnPhe, Extracellular | H+ [extracellular] + Lysyl-Glutaminyl-Phenylalanine [extracellular] ⇌ H+ [cytosol] + Lysyl-Glutaminyl-Phenylalanine [cytosol] | several | - | SLC15A1 or SLC15A2 | -
MAR10860: Transport of LysGluGlu, Extracellular | H+ [extracellular] + Lysyl-Glutamyl-Glutamate [extracellular] ⇌ H+ [cytosol] + Lysyl-Glutamyl-Glutamate [cytosol] | several | - | SLC15A1 or SLC15A2 | -
MAR10861: Transport of LysLysLys, Extracellular | H+ [extracellular] + Lysyl-Lysyl-Lysine [extracellular] ⇌ H+ [cytosol] + Lysyl-Lysyl-Lysine [cytosol] | several | - | SLC15A1 or SLC15A2 | -
MAR10862: Transport of LysPheIle, Extracellular | H+ [extracellular] + Lysyl-Phenylalanyl-Isoleucine [extracellular] ⇌ H+ [cytosol] + Lysyl-Phenylalanyl-Isoleucine [cytosol] | several | - | SLC15A1 or SLC15A2 | -
MAR10863: Transport of LysTrpArg, Extracellular | H+ [extracellular] + Lysyl-Tryptophanyl-Arginine [extracellular] ⇌ H+ [cytosol] + Lysyl-Tryptophanyl-Arginine [cytosol] | several | - | SLC15A1 or SLC15A2 | -
MAR10864: Transport of LysTyrIle, Extracellular | H+ [extracellular] + Lysyl-Tyrosyl-Isoleucine [extracellular] ⇌ H+ [cytosol] + Lysyl-Tyrosyl-Isoleucine [cytosol] | several | - | SLC15A1 or SLC15A2 | -
MAR10865: Transport of LysValPhe, Extracellular | H+ [extracellular] + Lysyl-Valyl-Phenylalanine [extracellular] ⇌ H+ [cytosol] + Lysyl-Valyl-Phenylalanine [cytosol] | several | - | SLC15A1 or SLC15A2 | -
MAR10866: Transport of LysValTrp, Extracellular | H+ [extracellular] + Lysyl-Valyl-Tryptophan [extracellular] ⇌ H+ [cytosol] + Lysyl-Valyl-Tryptophan [cytosol] | several | - | SLC15A1 or SLC15A2 | -
MAR10867: Transport of MetArgLeu, Extracellular | H+ [extracellular] + Methionyl-Arginyl-Leucine [extracellular] ⇌ H+ [cytosol] + Methionyl-Arginyl-Leucine [cytosol] | several | - | SLC15A1 or SLC15A2 | -
MAR10868: Transport of MetAsnTyr, Extracellular | H+ [extracellular] + Methionyl-Asparaginyl-Tyrosine [extracellular] ⇌ H+ [cytosol] + Methionyl-Asparaginyl-Tyrosine [cytosol] | several | - | SLC15A1 or SLC15A2 | -
MAR10869: Transport of MetGlnTyr, Extracellular | H+ [extracellular] + Methionyl-Glutaminyl-Tyrosine [extracellular] ⇌ H+ [cytosol] + Methionyl-Glutaminyl-Tyrosine [cytosol] | several | - | SLC15A1 or SLC15A2 | -
MAR10870: Transport of MetGlyArg, Extracellular | H+ [extracellular] + Methionyl-Glycyl-Arginine [extracellular] ⇌ H+ [cytosol] + Methionyl-Glycyl-Arginine [cytosol] | several | - | SLC15A1 or SLC15A2 | -
MAR10871: Transport of MetHisLys, Extracellular | H+ [extracellular] + Methionyl-Histidyl-Lysine [extracellular] ⇌ H+ [cytosol] + Methionyl-Histidyl-Lysine [cytosol] | several | - | SLC15A1 or SLC15A2 | -
MAR10872: Transport of MetMetIle, Extracellular | H+ [extracellular] + Methionyl-Methionyl-Isoleucine [extracellular] ⇌ H+ [cytosol] + Methionyl-Methionyl-Isoleucine [cytosol] | several | - | SLC15A1 or SLC15A2 | -
MAR10873: Transport of MetPheArg, Extracellular | H+ [extracellular] + Methionyl-Phenylalanyl-Arginine [extracellular] ⇌ H+ [cytosol] + Methionyl-Phenylalanyl-Arginine [cytosol] | several | - | SLC15A1 or SLC15A2 | -
MAR10874: Transport of MetTrpPhe, Extracellular | H+ [extracellular] + Methionyl-Tryptophanyl-Phenylalanine [extracellular] ⇌ H+ [cytosol] + Methionyl-Tryptophanyl-Phenylalanine [cytosol] | several | - | SLC15A1 or SLC15A2 | -
MAR10875: Transport of PheAsnMet, Extracellular | H+ [extracellular] + Phenylalanyl-Asparaginyl-Methionine [extracellular] ⇌ H+ [cytosol] + Phenylalanyl-Asparaginyl-Methionine [cytosol] | several | - | SLC15A1 or SLC15A2 | -
MAR10876: Transport of PheAsp, Extracellular | H+ [extracellular] + Phenylalanyl-Aspartate [extracellular] ⇌ H+ [cytosol] + Phenylalanyl-Aspartate [cytosol] | several | - | SLC15A1 or SLC15A2 | -
MAR10877: Transport of PheGlnPhe, Extracellular | H+ [extracellular] + Phenylalanyl-Glutaminyl-Phenylalanine [extracellular] ⇌ H+ [cytosol] + Phenylalanyl-Glutaminyl-Phenylalanine [cytosol] | several | - | SLC15A1 or SLC15A2 | -
MAR10878: Transport of PheLeu, Extracellular | H+ [extracellular] + Phenylalanyl-Leucine [extracellular] ⇌ H+ [cytosol] + Phenylalanyl-Leucine [cytosol] | several | - | SLC15A1 or SLC15A2 | -
MAR10879: Transport of PheLeuAsp, Extracellular | H+ [extracellular] + Phenylalanyl-Leucyl-Aspartate [extracellular] ⇌ H+ [cytosol] + Phenylalanyl-Leucyl-Aspartate [cytosol] | several | - | SLC15A1 or SLC15A2 | -
MAR10880: Transport of PheLeuHis, Extracellular | H+ [extracellular] + Phenylalanyl-Leucyl-Histidine [extracellular] ⇌ H+ [cytosol] + Phenylalanyl-Leucyl-Histidine [cytosol] | several | - | SLC15A1 or SLC15A2 | -
MAR10881: Transport of PheLysAla, Extracellular | H+ [extracellular] + Phenylalanyl-Lysyl-Alanine [extracellular] ⇌ H+ [cytosol] + Phenylalanyl-Lysyl-Alanine [cytosol] | several | - | SLC15A1 or SLC15A2 | -
MAR10882: Transport of PheLysPro, Extracellular | H+ [extracellular] + Phenylalanyl-Lysyl-Proline [extracellular] ⇌ H+ [cytosol] + Phenylalanyl-Lysyl-Proline [cytosol] | several | - | SLC15A1 or SLC15A2 | -
MAR10883: Transport of PhePhe, Extracellular | H+ [extracellular] + Phenylalanyl-Phenylalanine [extracellular] ⇌ H+ [cytosol] + Phenylalanyl-Phenylalanine [cytosol] | several | - | SLC15A1 or SLC15A2 | -
MAR10884: Transport of PhePheAsn, Extracellular | H+ [extracellular] + Phenylalanyl-Phenylalaninyl-Asparagine [extracellular] ⇌ H+ [cytosol] + Phenylalanyl-Phenylalaninyl-Asparagine [cytosol] | several | - | SLC15A1 or SLC15A2 | -
MAR10885: Transport of PhePheThr, Extracellular | H+ [extracellular] + Phenylalanyl-Phenylalaninyl-Threonine [extracellular] ⇌ H+ [cytosol] + Phenylalanyl-Phenylalaninyl-Threonine [cytosol] | several | - | SLC15A1 or SLC15A2 | -
MAR10886: Transport of PheProArg, Extracellular | H+ [extracellular] + Phenylalanyl-Prolyl-Arginine [extracellular] ⇌ H+ [cytosol] + Phenylalanyl-Prolyl-Arginine [cytosol] | several | - | SLC15A1 or SLC15A2 | -
MAR10887: Transport of PheSerTrp, Extracellular | H+ [extracellular] + Phenylalanyl-Seryl-Tryptophan [extracellular] ⇌ H+ [cytosol] + Phenylalanyl-Seryl-Tryptophan [cytosol] | several | - | SLC15A1 or SLC15A2 | -
MAR10888: Transport of PheThrLys, Extracellular | H+ [extracellular] + Phenylalanyl-Threonyl-Lysine [extracellular] ⇌ H+ [cytosol] + Phenylalanyl-Threonyl-Lysine [cytosol] | several | - | SLC15A1 or SLC15A2 | -
MAR10889: Transport of PheTrpLeu, Extracellular | H+ [extracellular] + Phenylalanyl-Tryptophanyl-Leucine [extracellular] ⇌ H+ [cytosol] + Phenylalanyl-Tryptophanyl-Leucine [cytosol] | several | - | SLC15A1 or SLC15A2 | -
MAR10890: Transport of Phetyr, Extracellular | H+ [extracellular] + Phenylalanyl-Tyrosine [extracellular] ⇌ H+ [cytosol] + Phenylalanyl-Tyrosine [cytosol] | several | - | SLC15A1 or SLC15A2 | -
MAR10891: Transport of PheTyrGln, Extracellular | H+ [extracellular] + Phenylalanyl-Tyrosinyl-Glutamine [extracellular] ⇌ H+ [cytosol] + Phenylalanyl-Tyrosinyl-Glutamine [cytosol] | several | - | SLC15A1 or SLC15A2 | -
MAR10892: Transport of PheTyrLys, Extracellular | H+ [extracellular] + Phenylalanyl-Tyrosinyl-Lysine [extracellular] ⇌ H+ [cytosol] + Phenylalanyl-Tyrosinyl-Lysine [cytosol] | several | - | SLC15A1 or SLC15A2 | -
MAR10893: Transport of ProArgAsp, Extracellular | H+ [extracellular] + Prolyl-Arginyl-Aspartate [extracellular] ⇌ H+ [cytosol] + Prolyl-Arginyl-Aspartate [cytosol] | several | - | SLC15A1 or SLC15A2 | -
MAR10894: Transport of ProArgCys, Extracellular | H+ [extracellular] + Prolyl-Arginyl-Cysteine [extracellular] ⇌ H+ [cytosol] + Prolyl-Arginyl-Cysteine [cytosol] | several | - | SLC15A1 or SLC15A2 | -
MAR10895: Transport of ProAsnCys, Extracellular | H+ [extracellular] + Prolyl-Asparaginyl-Cysteine [extracellular] ⇌ H+ [cytosol] + Prolyl-Asparaginyl-Cysteine [cytosol] | several | - | SLC15A1 or SLC15A2 | -
MAR10896: Transport of ProCys, Extracellular | H+ [extracellular] + Prolyl-Cysteine [extracellular] ⇌ H+ [cytosol] + Prolyl-Cysteine [cytosol] | several | - | SLC15A1 or SLC15A2 | -
MAR10897: Transport of ProGlnPro, Extracellular | H+ [extracellular] + Prolyl-Glutaminyl-Proline [extracellular] ⇌ H+ [cytosol] + Prolyl-Glutaminyl-Proline [cytosol] | several | - | SLC15A1 or SLC15A2 | -
MAR10898: Transport of ProGluLys, Extracellular | H+ [extracellular] + Prolyl-Glutamatsyl-Lysine [extracellular] ⇌ H+ [cytosol] + Prolyl-Glutamatsyl-Lysine [cytosol] | several | - | SLC15A1 or SLC15A2 | -
MAR10899: Transport of ProHis, Extracellular | H+ [extracellular] + Prolyl-Histidine [extracellular] ⇌ H+ [cytosol] + Prolyl-Histidine [cytosol] | several | - | SLC15A1 or SLC15A2 | -
MAR10900: Transport of ProHisTyr, Extracellular | H+ [extracellular] + Prolyl-Histidyl-Tyrosine [extracellular] ⇌ H+ [cytosol] + Prolyl-Histidyl-Tyrosine [cytosol] | several | - | SLC15A1 or SLC15A2 | -
MAR10901: Transport of ProLeuArg, Extracellular | H+ [extracellular] + Prolyl-Leucyl-Arginine [extracellular] ⇌ H+ [cytosol] + Prolyl-Leucyl-Arginine [cytosol] | several | - | SLC15A1 or SLC15A2 | -
MAR10902: Transport of ProLysPro, Extracellular | H+ [extracellular] + Prolyl-Lysyl-Proline [extracellular] ⇌ H+ [cytosol] + Prolyl-Lysyl-Proline [cytosol] | several | - | SLC15A1 or SLC15A2 | -
MAR10903: Transport of ProPhe, Extracellular | H+ [extracellular] + Prolyl-Phenylalanine [extracellular] ⇌ H+ [cytosol] + Prolyl-Phenylalanine [cytosol] | several | - | SLC15A1 or SLC15A2 | -
MAR10904: Transport of ProProArg, Extracellular | H+ [extracellular] + Prolyl-Prolyl-Arginine [extracellular] ⇌ H+ [cytosol] + Prolyl-Prolyl-Arginine [cytosol] | several | - | SLC15A1 or SLC15A2 | -
MAR10905: Transport of ProProPro, Extracellular | H+ [extracellular] + Prolyl-Prolyl-Proline [extracellular] ⇌ H+ [cytosol] + Prolyl-Prolyl-Proline [cytosol] | several | - | SLC15A1 or SLC15A2 | -
MAR10906: Transport of ProTrpLys, Extracellular | H+ [extracellular] + Prolyl-Tryptophanyl-Lysine [extracellular] ⇌ H+ [cytosol] + Prolyl-Tryptophanyl-Lysine [cytosol] | several | - | SLC15A1 or SLC15A2 | -
MAR10907: Transport of ProTrpThr, Extracellular | H+ [extracellular] + Prolyl-Tryptophanyl-Threonine [extracellular] ⇌ H+ [cytosol] + Prolyl-Tryptophanyl-Threonine [cytosol] | several | - | SLC15A1 or SLC15A2 | -
MAR10908: Transport of ProValGln, Extracellular | H+ [extracellular] + Prolyl-Valyl-Glutamine [extracellular] ⇌ H+ [cytosol] + Prolyl-Valyl-Glutamine [cytosol] | several | - | SLC15A1 or SLC15A2 | -
MAR10909: Transport of SerArgAla, Extracellular | H+ [extracellular] + Seryl-Arginyl-Alanine [extracellular] ⇌ H+ [cytosol] + Seryl-Arginyl-Alanine [cytosol] | several | - | SLC15A1 or SLC15A2 | -
MAR10910: Transport of SerArgTrp, Extracellular | H+ [extracellular] + Seryl-Arginyl-Tryptophan [extracellular] ⇌ H+ [cytosol] + Seryl-Arginyl-Tryptophan [cytosol] | several | - | SLC15A1 or SLC15A2 | -
MAR10911: Transport of SerCysArg, Extracellular | H+ [extracellular] + Seryl-Cysteinyl-Arginine [extracellular] ⇌ H+ [cytosol] + Seryl-Cysteinyl-Arginine [cytosol] | several | - | SLC15A1 or SLC15A2 | -
MAR10912: Transport of SerGlyGlu, Extracellular | H+ [extracellular] + Seryl-Glycyl-Glutamate [extracellular] ⇌ H+ [cytosol] + Seryl-Glycyl-Glutamate [cytosol] | several | - | SLC15A1 or SLC15A2 | -
MAR10913: Transport of SerLysHis, Extracellular | H+ [extracellular] + Seryl-Lysyl-Histidine [extracellular] ⇌ H+ [cytosol] + Seryl-Lysyl-Histidine [cytosol] | several | - | SLC15A1 or SLC15A2 | -
MAR10914: Transport of SerPheLys, Extracellular | H+ [extracellular] + Seryl-Phenylalanyl-Lysine [extracellular] ⇌ H+ [cytosol] + Seryl-Phenylalanyl-Lysine [cytosol] | several | - | SLC15A1 or SLC15A2 | -
MAR10915: Transport of SerTrpHis, Extracellular | H+ [extracellular] + Seryl-Tryptophanyl-Histidine [extracellular] ⇌ H+ [cytosol] + Seryl-Tryptophanyl-Histidine [cytosol] | several | - | SLC15A1 or SLC15A2 | -
MAR10916: Transport of ThrArgTyr, Extracellular | H+ [extracellular] + Threonyl-Arginyl-Tyrosine [extracellular] ⇌ H+ [cytosol] + Threonyl-Arginyl-Tyrosine [cytosol] | several | - | SLC15A1 or SLC15A2 | -
MAR10917: Transport of ThrAsnTyr, Extracellular | H+ [extracellular] + Threonyl-Asparaginyl-Tyrosine [extracellular] ⇌ H+ [cytosol] + Threonyl-Asparaginyl-Tyrosine [cytosol] | several | - | SLC15A1 or SLC15A2 | -
MAR10918: Transport of ThrGlnGlu, Extracellular | H+ [extracellular] + Threonyl-Glutaminyl-Glutamate [extracellular] ⇌ H+ [cytosol] + Threonyl-Glutaminyl-Glutamate [cytosol] | several | - | SLC15A1 or SLC15A2 | -
MAR10919: Transport of ThrGlnTyr, Extracellular | H+ [extracellular] + Threonyl-Glutaminyl-Tyrosine [extracellular] ⇌ H+ [cytosol] + Threonyl-Glutaminyl-Tyrosine [cytosol] | several | - | SLC15A1 or SLC15A2 | -
MAR10920: Transport of ThrHisHis, Extracellular | H+ [extracellular] + Threonyl-Histidinyl-Histidine [extracellular] ⇌ H+ [cytosol] + Threonyl-Histidinyl-Histidine [cytosol] | several | - | SLC15A1 or SLC15A2 | -
MAR10921: Transport of ThrIleArg, Extracellular | H+ [extracellular] + Threonyl-Isoleucyl-Arginine [extracellular] ⇌ H+ [cytosol] + Threonyl-Isoleucyl-Arginine [cytosol] | several | - | SLC15A1 or SLC15A2 | -
MAR10922: Transport of ThrMetArg, Extracellular | H+ [extracellular] + Threonyl-Methionyl-Arginine [extracellular] ⇌ H+ [cytosol] + Threonyl-Methionyl-Arginine [cytosol] | several | - | SLC15A1 or SLC15A2 | -
MAR10923: Transport of ThrPheArg, Extracellular | H+ [extracellular] + Threonyl-Phenylalanyl-Arginine [extracellular] ⇌ H+ [cytosol] + Threonyl-Phenylalanyl-Arginine [cytosol] | several | - | SLC15A1 or SLC15A2 | -
MAR10924: Transport of ThrSerArg, Extracellular | H+ [extracellular] + Threonyl-Seryl-Arginine [extracellular] ⇌ H+ [cytosol] + Threonyl-Seryl-Arginine [cytosol] | several | - | SLC15A1 or SLC15A2 | -
MAR10925: Transport of ThrThrArg, Extracellular | H+ [extracellular] + Threonyl-Threonyl-Arginine [extracellular] ⇌ H+ [cytosol] + Threonyl-Threonyl-Arginine [cytosol] | several | - | SLC15A1 or SLC15A2 | -
MAR10926: Transport of ThrTyrMet, Extracellular | H+ [extracellular] + Threonyl-Tyrosyl-Methionine [extracellular] ⇌ H+ [cytosol] + Threonyl-Tyrosyl-Methionine [cytosol] | several | - | SLC15A1 or SLC15A2 | -
MAR10927: Transport of TrpAlaPro, Extracellular | H+ [extracellular] + Tryptophanyl-Alanyl-Proline [extracellular] ⇌ H+ [cytosol] + Tryptophanyl-Alanyl-Proline [cytosol] | several | - | SLC15A1 or SLC15A2 | -
MAR10928: Transport of TrpArgAla, Extracellular | H+ [extracellular] + Tryptophanyl-Arginyl-Alanine [extracellular] ⇌ H+ [cytosol] + Tryptophanyl-Arginyl-Alanine [cytosol] | several | - | SLC15A1 or SLC15A2 | -
MAR10929: Transport of TrpAspAsp, Extracellular | H+ [extracellular] + Tryptophanyl-Aspartyl-Aspartate [extracellular] ⇌ H+ [cytosol] + Tryptophanyl-Aspartyl-Aspartate [cytosol] | several | - | SLC15A1 or SLC15A2 | -
MAR10930: Transport of TrpGlnGln, Extracellular | H+ [extracellular] + Tryptophanyl-Glutaminyl-Glutamine [extracellular] ⇌ H+ [cytosol] + Tryptophanyl-Glutaminyl-Glutamine [cytosol] | several | - | SLC15A1 or SLC15A2 | -
MAR10931: Transport of TrpGluGly, Extracellular | H+ [extracellular] + Tryptophanyl-Glutamyl-Glycine [extracellular] ⇌ H+ [cytosol] + Tryptophanyl-Glutamyl-Glycine [cytosol] | several | - | SLC15A1 or SLC15A2 | -
MAR10932: Transport of TrpGluLeu, Extracellular | H+ [extracellular] + Tryptophanyl-Glutamyl-Leucine [extracellular] ⇌ H+ [cytosol] + Tryptophanyl-Glutamyl-Leucine [cytosol] | several | - | SLC15A1 or SLC15A2 | -
MAR10933: Transport of TrpGluPro, Extracellular | H+ [extracellular] + Tryptophanyl-Glutamyl-Proline [extracellular] ⇌ H+ [cytosol] + Tryptophanyl-Glutamyl-Proline [cytosol] | several | - | SLC15A1 or SLC15A2 | -
MAR10934: Transport of TrpGluTyr, Extracellular | H+ [extracellular] + Tryptophanyl-Glutamyl-Tyrosine [extracellular] ⇌ H+ [cytosol] + Tryptophanyl-Glutamyl-Tyrosine [cytosol] | several | - | SLC15A1 or SLC15A2 | -
MAR10935: Transport of TrpGlyLeu, Extracellular | H+ [extracellular] + Tryptophanyl-Glycyl-Leucine [extracellular] ⇌ H+ [cytosol] + Tryptophanyl-Glycyl-Leucine [cytosol] | several | - | SLC15A1 or SLC15A2 | -
MAR10936: Transport of TrpGlyPhe, Extracellular | H+ [extracellular] + Tryptophanyl-Glycyl-Phenylalanine [extracellular] ⇌ H+ [cytosol] + Tryptophanyl-Glycyl-Phenylalanine [cytosol] | several | - | SLC15A1 or SLC15A2 | -
MAR10937: Transport of TrpGlyVal, Extracellular | H+ [extracellular] + Tryptophanyl-Glycyl-Valine [extracellular] ⇌ H+ [cytosol] + Tryptophanyl-Glycyl-Valine [cytosol] | several | - | SLC15A1 or SLC15A2 | -
MAR10938: Transport of TrpHisMet, Extracellular | H+ [extracellular] + Tryptophanyl-Histidyl-Methionine [extracellular] ⇌ H+ [cytosol] + Tryptophanyl-Histidyl-Methionine [cytosol] | several | - | SLC15A1 or SLC15A2 | -
MAR10939: Transport of TrpIleLys, Extracellular | H+ [extracellular] + Tryptophanyl-Isoleucyl-Lysine [extracellular] ⇌ H+ [cytosol] + Tryptophanyl-Isoleucyl-Lysine [cytosol] | several | - | SLC15A1 or SLC15A2 | -
MAR10940: Transport of TrpIleTrp, Extracellular | H+ [extracellular] + Tryptophanyl-Isoleucyl-Tryptophan [extracellular] ⇌ H+ [cytosol] + Tryptophanyl-Isoleucyl-Tryptophan [cytosol] | several | - | SLC15A1 or SLC15A2 | -
MAR10941: Transport of TrpLeuVal, Extracellular | H+ [extracellular] + Tryptophanyl-Leucyl-Valine [extracellular] ⇌ H+ [cytosol] + Tryptophanyl-Leucyl-Valine [cytosol] | several | - | SLC15A1 or SLC15A2 | -
MAR10942: Transport of TrpLys, Extracellular | H+ [extracellular] + Tryptophanyl-Lysine [extracellular] ⇌ H+ [cytosol] + Tryptophanyl-Lysine [cytosol] | several | - | SLC15A1 or SLC15A2 | -
MAR10943: Transport of TrpMetArg, Extracellular | H+ [extracellular] + Tryptophanyl-Methionyl-Arginine [extracellular] ⇌ H+ [cytosol] + Tryptophanyl-Methionyl-Arginine [cytosol] | several | - | SLC15A1 or SLC15A2 | -
MAR10944: Transport of TrpMetVal, Extracellular | H+ [extracellular] + Tryptophanyl-Methionyl-Valine [extracellular] ⇌ H+ [cytosol] + Tryptophanyl-Methionyl-Valine [cytosol] | several | - | SLC15A1 or SLC15A2 | -
MAR10945: Transport of TrpPhe, Extracellular | H+ [extracellular] + Tryptophanyl-Phenylalanine [extracellular] ⇌ H+ [cytosol] + Tryptophanyl-Phenylalanine [cytosol] | several | - | SLC15A1 or SLC15A2 | -
MAR10946: Transport of TrpProGly, Extracellular | H+ [extracellular] + Tryptophanyl-Prolyl-Glycine [extracellular] ⇌ H+ [cytosol] + Tryptophanyl-Prolyl-Glycine [cytosol] | several | - | SLC15A1 or SLC15A2 | -
MAR10947: Transport of TrpProLeu, Extracellular | H+ [extracellular] + Tryptophanyl-Prolyl-Leucine [extracellular] ⇌ H+ [cytosol] + Tryptophanyl-Prolyl-Leucine [cytosol] | several | - | SLC15A1 or SLC15A2 | -
MAR10948: Transport of TrpProVal, Extracellular | H+ [extracellular] + Tryptophanyl-Prolyl-Valine [extracellular] ⇌ H+ [cytosol] + Tryptophanyl-Prolyl-Valine [cytosol] | several | - | SLC15A1 or SLC15A2 | -
MAR10949: Transport of TrpSerTyr, Extracellular | H+ [extracellular] + Tryptophanyl-Seryl-Tyrosine [extracellular] ⇌ H+ [cytosol] + Tryptophanyl-Seryl-Tyrosine [cytosol] | several | - | SLC15A1 or SLC15A2 | -
MAR10950: Transport of TrpThrGlu, Extracellular | H+ [extracellular] + Tryptophanyl-Threonyl-Glutamate [extracellular] ⇌ H+ [cytosol] + Tryptophanyl-Threonyl-Glutamate [cytosol] | several | - | SLC15A1 or SLC15A2 | -
MAR10951: Transport of TrpThrIle, Extracellular | H+ [extracellular] + Tryptophanyl-Threonyl-Isoleucine [extracellular] ⇌ H+ [cytosol] + Tryptophanyl-Threonyl-Isoleucine [cytosol] | several | - | SLC15A1 or SLC15A2 | -
MAR10952: Transport of TrpThrTyr, Extracellular | H+ [extracellular] + Tryptophanyl-Threonyl-Tyrosine [extracellular] ⇌ H+ [cytosol] + Tryptophanyl-Threonyl-Tyrosine [cytosol] | several | - | SLC15A1 or SLC15A2 | -
MAR10953: Transport of TrpTyrGln, Extracellular | H+ [extracellular] + Tryptophanyl-Tyrosyl-Glutamine [extracellular] ⇌ H+ [cytosol] + Tryptophanyl-Tyrosyl-Glutamine [cytosol] | several | - | SLC15A1 or SLC15A2 | -
MAR10954: Transport of Trptyrtyr, Extracellular | H+ [extracellular] + Tryptophanyl-Tyrosyl-Tyrosine [extracellular] ⇌ H+ [cytosol] + Tryptophanyl-Tyrosyl-Tyrosine [cytosol] | several | - | SLC15A1 or SLC15A2 | -
MAR10955: Transport of TrpValAsp, Extracellular | H+ [extracellular] + Tryptophanyl-Valyl-Aspartate [extracellular] ⇌ H+ [cytosol] + Tryptophanyl-Valyl-Aspartate [cytosol] | several | - | SLC15A1 or SLC15A2 | -
MAR10956: Transport of TyrAla, Extracellular | H+ [extracellular] + Tyrosyl-Alanine [extracellular] ⇌ H+ [cytosol] + Tyrosyl-Alanine [cytosol] | several | - | SLC15A1 or SLC15A2 | -
MAR10957: Transport of TyrAlaPhe, Extracellular | H+ [extracellular] + Tyrosyl-Alaninyl-Phenylalanine [extracellular] ⇌ H+ [cytosol] + Tyrosyl-Alaninyl-Phenylalanine [cytosol] | several | - | SLC15A1 or SLC15A2 | -
MAR10958: Transport of TyrArgGlu, Extracellular | H+ [extracellular] + Tyrosyl-Arginyl-Glutamate [extracellular] ⇌ H+ [cytosol] + Tyrosyl-Arginyl-Glutamate [cytosol] | several | - | SLC15A1 or SLC15A2 | -
MAR10959: Transport of TyrArgSer, Extracellular | H+ [extracellular] + Tyrosyl-Arginyl-Serine [extracellular] ⇌ H+ [cytosol] + Tyrosyl-Arginyl-Serine [cytosol] | several | - | SLC15A1 or SLC15A2 | -
MAR10960: Transport of TyrAspArg, Extracellular | H+ [extracellular] + Tyrosyl-Aspartyl-Arginine [extracellular] ⇌ H+ [cytosol] + Tyrosyl-Aspartyl-Arginine [cytosol] | several | - | SLC15A1 or SLC15A2 | -
MAR10961: Transport of TyrCysGly, Extracellular | H+ [extracellular] + Tyrosyl-Cysteinyl-Glycine [extracellular] ⇌ H+ [cytosol] + Tyrosyl-Cysteinyl-Glycine [cytosol] | several | - | SLC15A1 or SLC15A2 | -
MAR10962: Transport of TyrCysThr, Extracellular | H+ [extracellular] + Tyrosyl-Cysteinyl-Threonine [extracellular] ⇌ H+ [cytosol] + Tyrosyl-Cysteinyl-Threonine [cytosol] | several | - | SLC15A1 or SLC15A2 | -
MAR10963: Transport of TyrGlu, Extracellular | H+ [extracellular] + Tyrosyl-Glutamate [extracellular] ⇌ H+ [cytosol] + Tyrosyl-Glutamate [cytosol] | several | - | SLC15A1 or SLC15A2 | -
MAR10964: Transport of TyrLeuArg, Extracellular | H+ [extracellular] + Tyrosyl-Leucyl-Arginine [extracellular] ⇌ H+ [cytosol] + Tyrosyl-Leucyl-Arginine [cytosol] | several | - | SLC15A1 or SLC15A2 | -
MAR10965: Transport of TyrPheTyr, Extracellular | H+ [extracellular] + Tyrosyl-Phenylalanyl-Tyrosine [extracellular] ⇌ H+ [cytosol] + Tyrosyl-Phenylalanyl-Tyrosine [cytosol] | several | - | SLC15A1 or SLC15A2 | -
MAR10966: Transport of TyrThr, Extracellular | H+ [extracellular] + Tyrosyl-Threonine [extracellular] ⇌ H+ [cytosol] + Tyrosyl-Threonine [cytosol] | several | - | SLC15A1 or SLC15A2 | -
MAR10967: Transport of TyrTrpPhe, Extracellular | H+ [extracellular] + Tyrosyl-Tryptophanyl-Phenylalanine [extracellular] ⇌ H+ [cytosol] + Tyrosyl-Tryptophanyl-Phenylalanine [cytosol] | several | - | SLC15A1 or SLC15A2 | -
MAR10968: Transport of Tyrtyr, Extracellular | H+ [extracellular] + Tyrosyl-Tyrosine [extracellular] ⇌ H+ [cytosol] + Tyrosyl-Tyrosine [cytosol] | several | - | SLC15A1 or SLC15A2 | -
MAR10969: Transport of TyrValMet, Extracellular | H+ [extracellular] + Tyrosyl-Valyl-Methionine [extracellular] ⇌ H+ [cytosol] + Tyrosyl-Valyl-Methionine [cytosol] | several | - | SLC15A1 or SLC15A2 | -
MAR10970: Transport of ValArgGly, Extracellular | H+ [extracellular] + Valyl-Arginyl-Glycine [extracellular] ⇌ H+ [cytosol] + Valyl-Arginyl-Glycine [cytosol] | several | - | SLC15A1 or SLC15A2 | -
MAR10971: Transport of ValHisAsn, Extracellular | H+ [extracellular] + Valyl-Histidyl-Asparagine [extracellular] ⇌ H+ [cytosol] + Valyl-Histidyl-Asparagine [cytosol] | several | - | SLC15A1 or SLC15A2 | -
MAR10972: Transport of ValLeuPhe, Extracellular | H+ [extracellular] + Valyl-Leucyl-Phenylalanine [extracellular] ⇌ H+ [cytosol] + Valyl-Leucyl-Phenylalanine [cytosol] | several | - | SLC15A1 or SLC15A2 | -
MAR10973: Transport of ValLysTyr, Extracellular | H+ [extracellular] + Valyl-Lysyl-Tyrosine [extracellular] ⇌ H+ [cytosol] + Valyl-Lysyl-Tyrosine [cytosol] | several | - | SLC15A1 or SLC15A2 | -
MAR10974: Transport of ValPheArg, Extracellular | H+ [extracellular] + Valyl-Phenylalanyl-Arginine [extracellular] ⇌ H+ [cytosol] + Valyl-Phenylalanyl-Arginine [cytosol] | several | - | SLC15A1 or SLC15A2 | -
MAR10975: Transport of ValProTrp, Extracellular | H+ [extracellular] + Valyl-Prolyl-Tryptophan [extracellular] ⇌ H+ [cytosol] + Valyl-Prolyl-Tryptophan [cytosol] | several | - | SLC15A1 or SLC15A2 | -
MAR10976: Transport of ValSerArg, Extracellular | H+ [extracellular] + Valyl-Seryl-Arginine [extracellular] ⇌ H+ [cytosol] + Valyl-Seryl-Arginine [cytosol] | several | - | SLC15A1 or SLC15A2 | -
MAR10977: Transport of ValTrpPhe, Extracellular | H+ [extracellular] + Valyl-Tryptophanyl-Phenylalanine [extracellular] ⇌ H+ [cytosol] + Valyl-Tryptophanyl-Phenylalanine [cytosol] | several | - | SLC15A1 or SLC15A2 | -
MAR10978: Transport of ValTrpVal, Extracellular | H+ [extracellular] + Valyl-Tryptophanyl-Valine [extracellular] ⇌ H+ [cytosol] + Valyl-Tryptophanyl-Valine [cytosol] | several | - | SLC15A1 or SLC15A2 | -
MAR10979: Transport of ValVal, Extracellular | H+ [extracellular] + Valyl-Valine [extracellular] ⇌ H+ [cytosol] + Valyl-Valine [cytosol] | several | - | SLC15A1 or SLC15A2 | -
MAR10980: Transport of TrpGlyAsp, Extracellular | H+ [extracellular] + Tryptophanyl-Glycyl-Aspartate [extracellular] ⇌ H+ [cytosol] + Tryptophanyl-Glycyl-Aspartate [cytosol] | several | - | SLC15A1 or SLC15A2 | -
MAR11226: Transport of 2-Palmitoylglycerophosphocholine | 2-Palmitoylglycerophosphocholine [extracellular] ⇌ 2-Palmitoylglycerophosphocholine [cytosol] | several | - | - | -
MAR11227: transport of 1-Gamma-Linolenoyl-Cholesterol (cytosol to extracellular) | 1-Gamma-Linolenoyl-Cholesterol, Cholesterol-Ester (18:3, Delta 6, 9, 12) [extracellular] ⇌ 1-Gamma-Linolenoyl-Cholesterol, Cholesterol-Ester (18:3, Delta 6, 9, 12) [cytosol] | several | - | - | -
MAR11282: transport of 1-Gamma-Linolenoyl-Cholesterol (cytosol to lysosome) | 1-Gamma-Linolenoyl-Cholesterol, Cholesterol-Ester (18:3, Delta 6, 9, 12) [cytosol] ⇌ 1-Gamma-Linolenoyl-Cholesterol, Cholesterol-Ester (18:3, Delta 6, 9, 12) [lysosome] | several | - | - | -
MAR11228: transport of 1-Linoleoyl-Cholesterol (cytosol to extracellular) | 1-Linoleoyl-Cholesterol, Cholesterol-Ester (18:2, Delta 9, 12) [extracellular] ⇌ 1-Linoleoyl-Cholesterol, Cholesterol-Ester (18:2, Delta 9, 12) [cytosol] | several | - | - | -
MAR11283: transport of 1-Linoleoyl-Cholesterol (cytosol to lysosome) | 1-Linoleoyl-Cholesterol, Cholesterol-Ester (18:2, Delta 9, 12) [cytosol] ⇌ 1-Linoleoyl-Cholesterol, Cholesterol-Ester (18:2, Delta 9, 12) [lysosome] | several | - | - | -
MAR11229: Transport of 1-Vaccenoyl-Cholesterol, Cholesterol-Ester (18:1, Delta 11) | 1-Vaccenoyl-Cholesterol, Cholesterol-Ester (18:1, Delta 11) [extracellular] ⇌ 1-Vaccenoyl-Cholesterol, Cholesterol-Ester (18:1, Delta 11) [cytosol] | several | - | - | -
MAR11284: transport of 1-Vaccenoyl-Cholesterol (cytosol to lysosome) | 1-Vaccenoyl-Cholesterol, Cholesterol-Ester (18:1, Delta 11) [cytosol] ⇌ 1-Vaccenoyl-Cholesterol, Cholesterol-Ester (18:1, Delta 11) [lysosome] | several | - | - | -
MAR11230: transport of 1-Timnodnoyl-Cholesterol (cytosol to extracellular) | cholesteryl (5Z,8Z,11Z,14Z,17Z)-eicosapentaenoate [extracellular] ⇌ cholesteryl (5Z,8Z,11Z,14Z,17Z)-eicosapentaenoate [cytosol] | several | - | - | -
MAR11285: transport of 1-Timnodnoyl-Cholesterol (cytosol to lysosome) | cholesteryl (5Z,8Z,11Z,14Z,17Z)-eicosapentaenoate [cytosol] ⇌ cholesteryl (5Z,8Z,11Z,14Z,17Z)-eicosapentaenoate [lysosome] | several | - | - | -
MAR11231: transport of Cholesteryl Arachidonate (cytosol to extracellular) | Cholesteryl Arachidonate, Cholesterol-Ester (20:4, Delta 5,8,11,14) [extracellular] ⇌ Cholesteryl Arachidonate, Cholesterol-Ester (20:4, Delta 5,8,11,14) [cytosol] | several | - | - | -
MAR11286: transport of Cholesteryl Arachidonate (cytosol to lysosome) | Cholesteryl Arachidonate, Cholesterol-Ester (20:4, Delta 5,8,11,14) [cytosol] ⇌ Cholesteryl Arachidonate, Cholesterol-Ester (20:4, Delta 5,8,11,14) [lysosome] | several | - | - | -